P2_A1 (Mvgnu/glyclact): Valine, leucine, and isoleucine metabolism
Organism: an organism or community that the file does not name
18 reactions and 23 genes.
The model file names no subsystems; reactions are grouped by the subsystem or pathway that their identifiers have in BiGG, VMH, KEGG or MetaCyc, so a group may be only a fragment of its pathway.

1. Dihydroxy-acid dehydratase (2,3-dihydroxy-3-methylbutanoate) (DHAD1), EC 4.2.1.9
   (R)-2,3-Dihydroxy-3-methylbutanoate => 3-Methyl-2-oxobutanoate + H2O  (cytosol)
   Genes: JBDKMCIM_04471

2. 2-isopropylmalate synthase (IPPS), EC 2.3.3.13
   3-Methyl-2-oxobutanoate + Acetyl-CoA + H2O => 3-Carboxy-3-hydroxy-4-methylpentanoate + CoA + H+  (cytosol)
   Genes: JBDKMCIM_02583 or JBDKMCIM_03778

3. 2-isopropylmalate hydratase (IPPMIb), EC 4.2.1.33
   2-Isopropylmaleate + H2O <=> 3-Carboxy-3-hydroxy-4-methylpentanoate  (cytosol)
   Genes: JBDKMCIM_02581 or (JBDKMCIM_02580 and JBDKMCIM_02581)

4. Valine transaminase (VALTA), EC 2.6.1.42, 2.6.1.6
   2-Oxoglutarate + L-Valine <=> 3-Methyl-2-oxobutanoate + L-Glutamate  (cytosol)
   Genes: JBDKMCIM_04815

5. Valine-pyruvate aminotransferase (VPAMTr), EC 2.6.1.66
   3-Methyl-2-oxobutanoate + L-Alanine <=> Pyruvate + L-Valine  (cytosol)
   Genes: JBDKMCIM_00743 or JBDKMCIM_03743

6. 2-aceto-2-hydroxybutanoate synthase (ACHBS), EC 2.2.1.6
   2-Oxobutanoate + H+ + Pyruvate => (S)-2-Aceto-2-hydroxybutanoate + CO2  (cytosol)
   Genes: JBDKMCIM_01155 or JBDKMCIM_01417 or (JBDKMCIM_00864 and JBDKMCIM_00865) or (JBDKMCIM_02586 and JBDKMCIM_02587) or (JBDKMCIM_04816 and JBDKMCIM_04817)

7. Ketol-acid reductoisomerase (2-Acetolactate) (KARA2), EC 1.1.1.86
   (S)-2-Aceto-2-hydroxybutanoate + H+ + NADPH <=> (R)-2,3-Dihydroxy-3-methylpentanoate + NADP+  (cytosol)
   Genes: JBDKMCIM_04474

8. Dihydroxy-acid dehydratase (2,3-dihydroxy-3-methylpentanoate) (DHAD2), EC 4.2.1.9
   (R)-2,3-Dihydroxy-3-methylpentanoate => (S)-3-Methyl-2-oxopentanoate + H2O  (cytosol)
   Genes: JBDKMCIM_04471

9. Isoleucine transaminase (ILETA), EC 2.6.1.42
   2-Oxoglutarate + L-Isoleucine <=> (S)-3-Methyl-2-oxopentanoate + L-Glutamate  (cytosol)
   Genes: JBDKMCIM_04815

10. Leucine transaminase (irreversible) (LEUTAi), EC 2.6.1.42, 2.6.1.6, 2.6.1.67
   4-Methyl-2-oxopentanoate + L-Glutamate => 2-Oxoglutarate + L-Leucine  (cytosol)
   Genes: JBDKMCIM_03207 or JBDKMCIM_04815

11. Acetolactate synthase (ACLS), EC 2.2.1.6
   H+ + 2 Pyruvate => (S)-2-Acetolactate + CO2  (cytosol)
   Genes: JBDKMCIM_01155 or JBDKMCIM_01417 or JBDKMCIM_04817 or (JBDKMCIM_00864 and JBDKMCIM_00865) or (JBDKMCIM_02586 and JBDKMCIM_02587) or (JBDKMCIM_04816 and JBDKMCIM_04817)

12. Ketol-acid reductoisomerase (2,3-dihydroxy-3-methylbutanoate) (KARA1), EC 1.1.1.383, 1.1.1.86
   (R)-2,3-Dihydroxy-3-methylbutanoate + NADP+ <=> (S)-2-Acetolactate + H+ + NADPH  (cytosol)
   Genes: JBDKMCIM_04474

13. 3-isopropylmalate dehydrogenase (IPMD), EC 1.1.1.85
   3-Carboxy-2-hydroxy-4-methylpentanoate + NAD+ => 3-Carboxy-4-methyl-2-oxopentanoate + H+ + NADH  (cytosol)
   Genes: JBDKMCIM_02582

14. 2-Oxo-4-methyl-3-carboxypentanoate decarboxylation (OMCDC), EC 1.1.1.85
   3-Carboxy-4-methyl-2-oxopentanoate + H+ => 4-Methyl-2-oxopentanoate + CO2  (cytosol)
   Genes: JBDKMCIM_02582 (can also be spontaneous)

15. 3-isopropylmalate dehydratase (IPPMIa), EC 4.2.1.33
   3-Carboxy-2-hydroxy-4-methylpentanoate <=> 2-Isopropylmaleate + H2O  (cytosol)
   Genes: JBDKMCIM_02581 or (JBDKMCIM_02580 and JBDKMCIM_02581)

16. Methylmalonate semialdehyde dehydrogenase (MMSAD1), EC 1.2.1.27
   2-Methyl-3-oxopropanoate + CoA + NAD+ => CO2 + NADH + Propanoyl-CoA  (cytosol)

17. L-threonine deaminase (THRD_L), EC 4.3.1.19
   L-Threonine => 2-Oxobutanoate + Ammonium  (cytosol)
   Genes: JBDKMCIM_01034 or JBDKMCIM_02262 or JBDKMCIM_02879 or JBDKMCIM_04472

18. Isoleucine biosynthesi step i (ilvg)
   2-Oxobutanoate + Hydroxy ethyl Thiamin diphosphate => (S)-2-Aceto-2-hydroxybutanoate + Thiamine diphosphate  (cytosol)
   Genes: JBDKMCIM_04817 or (JBDKMCIM_00864 and JBDKMCIM_00865) or (JBDKMCIM_02586 and JBDKMCIM_02587)

Genes: JBDKMCIM_01155, JBDKMCIM_01417, JBDKMCIM_00864, JBDKMCIM_00865, JBDKMCIM_02586, JBDKMCIM_02587, JBDKMCIM_04816, JBDKMCIM_04817, JBDKMCIM_04471, JBDKMCIM_04815, JBDKMCIM_02582, JBDKMCIM_02581, JBDKMCIM_02580, JBDKMCIM_02583, JBDKMCIM_03778, JBDKMCIM_04474, JBDKMCIM_03207, JBDKMCIM_01034, JBDKMCIM_02262, JBDKMCIM_02879, JBDKMCIM_04472, JBDKMCIM_00743, JBDKMCIM_03743